One subsystem of Sinorhizobium_meliloti_1021_SEED_model (diCenzo-GC/S_meliloti_TnSeq_redundancy), a genome-scale metabolic model of Sinorhizobium meliloti 1021: 10 reactions and 9 genes.
The model file names no subsystems; reactions are grouped by the subsystem or pathway that their identifiers have in BiGG, VMH, KEGG or MetaCyc, so a group may be only a fragment of its pathway.

reaction | equation | compartment | EC | gene rule | PMID
Maltose alpha-D-glucosylmutase | Maltose <=> TRHL | cytosol_0 | 5.4.99.16 | smb20099 | -
CTP:D-glucose-1-phosphate cytidylyltransferase | Glucose-1-phosphate + CTP <=> PPi + CDP-glucose | cytosol_0 | 2.7.7.33 | smb21416 or smb21059 or smb21058 | -
ATP:alpha-D-glucose-1-phosphate adenyltransferase | ATP + Glucose-1-phosphate <=> ADPglucose + PPi | cytosol_0 | 2.7.7.27 | smc03923 | -
alpha D Glucoside glucohydrolase maltose | Maltose + H2O => 2 D-Glucose | cytosol_0 | 3.2.1.20 | smc01532 or smc03064 | -
UDP-D-glucuronate carboxy-lyase | H+ + UDPglucuronate <=> CO2 + UDP-xylose | cytosol_0 | 4.1.1.35 | smb20458 | -
Trehalose-6-phosphate phosphohydrolase | H2O + Trehalose 6-phosphate => Phosphate + H+ + TRHL | cytosol_0 | 3.1.3.12 | unknown gene | -
alpha D Glucoside glucohydrolase sucrose | Sucrose + H2O => D-Glucose + D-Fructose | cytosol_0 | 3.2.1.20 | smc01532 or smc03064 | -
cellobiose glucohydrolase | H2O + CELB <=> 2 beta-D-Glucose | cytosol_0 | 3.2.1.21 | smc03160 | -
gentiobiose glucohydrolase | H2O + Gentiobiose <=> 2 beta-D-Glucose | cytosol_0 | 3.2.1.21 | smc03160 | -
salicin glucohydrolase | H2O + Salicin <=> beta-D-Glucose + SALC | cytosol_0 | 3.2.1.21 | smc03160 | -

Genes: smb20099, smb21416, smb21059, smb21058, smc03923, smc01532, smc03064, smb20458, smc03160

Subsystem: Starch and sucrose metabolism